Pyruvate metabolism in an organism or community that the file does not name
Subsystem of M_xanthus_model_V3_hdca_ttdca (BondonMickael/M_xanthus-E_coli-Predation), a genome-scale metabolic model of an organism or community that the file does not name. It holds 8 reactions and 9 genes.
The model file names no subsystems; reactions are grouped by the subsystem or pathway that their identifiers have in BiGG, VMH, KEGG or MetaCyc, so a group may be only a fragment of its pathway.

1. phosphate:oxaloacetate carboxy-lyase (adding phosphate;phosphoenolpyruvate-forming) [c] (rxn00251_c), EC 4.1.1.31
   H+ + Oxaloacetate + Phosphate <-> CO2 + H2O + Phosphoenolpyruvate  (cytosol)
   Genes: MXAN_4571

2. Acetyl phosphate phosphohydrolase (rxn00227_c), EC 3.6.1.7
   Acetylphosphate + H2O -> Acetate + H+ + Phosphate  (cytosol)
   Genes: MXAN_5638

3. Dihydrolipoamide:NAD+ oxidoreductase (rxn01241_c), EC 1.8.1.4
   Dihydrolipoamide + NAD <-> H+ + Lipoamide + NADH  (cytosol)
   Genes: MXAN_4219 or MXAN_4219

4. (R)-S-Lactoylglutathione hydrolase [c] (rxn01274_c), EC 3.1.2.6
   H2O + (R)-S-Lactoylglutathione -> GSH + H+ + D-Lactate  (cytosol)
   Genes: MXAN_0926

5. (R)-S-Lactoylglutathione methylglyoxal-lyase (isomerizing) (rxn01834_c), EC 4.4.1.5
   (R)-S-Lactoylglutathione <-> GSH + 2-Oxopropanal  (cytosol)
   Genes: MXAN_1718 and MXAN_0480

6. (R)-Lactate:NAD+ oxidoreductase (rxn00500_c), EC 1.1.1.28
   D-Lactate + NAD <-> H+ + NADH + Pyruvate  (cytosol)
   Genes: MXAN_7165

7. ATP:pyruvate,water phosphotransferase (rxn00147_c), EC 2.7.9.2
   ATP + H2O + Pyruvate -> AMP + 2 H+ + Phosphoenolpyruvate + Phosphate  (cytosol)
   Genes: MXAN_6800

8. acetyl-CoA:glyoxylate C-acetyltransferase (thioester-hydrolysing, carboxymethyl-forming) [c] (rxn00330_c), EC 4.1.3.2, 2.3.3.9
   Acetyl-CoA + Glyoxalate + H2O -> CoA + H+ + L-Malate  (cytosol)
   Genes: MXAN_6441